One subsystem of iMM1415 (pascalaldo/bigg_models_data), a genome-scale metabolic model of Mus musculus: 10 reactions and 11 genes.

- NAD+ + 3-Hydroxypropanoate <-> NADH + Malonate semialdehyde + H+ in the cytosol. 3-hydroxypropionate dehydrogenase (EC 1.1.1.59), no gene assigned.
- CoA + ATP C10H12N5O13P3 + Acetoacetate <-> Diphosphate + AMP C10H12N5O7P + Acetoacetyl-CoA in the cytosol. Acetoacetyl-CoA:acetate CoA-transferase (EC 6.2.1.16), encoded by Aacs.
- Propionate (n-C3:0) + CoA + ATP C10H12N5O13P3 -> Propanoyl-CoA + ADP C10H12N5O10P2 + Phosphate in the cytosol. Acetate-CoA ligase (ADP-forming) (EC 6.2.1.13), encoded by (Acss2) or (Acss2).
- Oxaloacetate + H2O + Propanoyl-CoA -> 2-Methylcitrate + CoA + H+ in the cytosol. 2-methylcitrate synthase (EC 2.3.3.5), no gene assigned.
- Propionate (n-C3:0) + ATP C10H12N5O13P3 + CoA -> AMP C10H12N5O7P + Diphosphate + Propanoyl-CoA in the mitochondrion. Acetate-CoA ligase (AMP-forming) (EC 6.2.1.17), encoded by Acss1.
- FAD + Propanoyl-CoA -> FADH2 + Propenoyl-CoA in the mitochondrion. Propanoyl-CoA:(acceptor) 2,3-oxidoreductase (EC 1.3.8.7), encoded by (Acad10) or (Acad8) or (Acadsb) or (Acads) or (Acad11) or (Acadm) or (Acad9).
- Propionate (n-C3:0) + ATP C10H12N5O13P3 + CoA -> Propanoyl-CoA + Diphosphate + AMP C10H12N5O7P in the cytosol. Acetyl-CoA synthase (propionate) (EC 6.2.1.17), encoded by (Acss2) or (Aacs) or (Acss2).
- H+ + Acetoacetate -> Acetone + CO2 in the mitochondrion. Acetoacetate decarboxylation (irreversible), mitochondrial (EC 4.1.1.4), no gene assigned.
- Cis-2-Methylaconitate + H2O <-> Methylisocitrate in the cytosol. 2-methylisocitrate dehydratase (EC 4.2.1.99), no gene assigned.
- NAD+ + Malonate semialdehyde + CoA -> CO2 + NADH + Acetyl-CoA in the mitochondrion. Methylmalonate-semialdehyde dehydrogenase (acylating) (EC 1.2.1, 1.2.1.18, 1.2.1.27), encoded by Aldh6a1.

Genes: Aacs, Acss2, Acss1, Aldh6a1, Acad10, Acad8, Acadsb, Acads, Acad11, Acadm, Acad9

Subsystem: Propanoate Metabolism